bin85.mdl (vicru93/Community-scale-metabolic-modelling-in-AD): Lysine degradation
Organism: an organism or community that the file does not name
6 reactions and 11 genes.
The model file names no subsystems; reactions are grouped by the subsystem or pathway that their identifiers have in BiGG, VMH, KEGG or MetaCyc, so a group may be only a fragment of its pathway.

reaction | equation | compartment | EC | gene rule | PMID
N6-(L-1,3-Dicarboxypropyl)-L-lysine:NADP+ oxidoreductase (L-lysine-forming) | H2O + NADP + Saccharopine ⇌ NADPH + 2-Oxoglutarate + L-Lysine + H+ | cytosol | 1.5.1.8 | bin85.fa_assembly.RAST.CDS.2516 | -
L-Lysine 2,3-aminomutase | L-Lysine ⇌ L-beta-Lysine | cytosol | 5.4.3.2 | bin85.fa_assembly.RAST.CDS.643_mRNA and bin85.fa_assembly.RAST.CDS.1337_mRNA and bin85.fa_assembly.RAST.CDS.1337 and bin85.fa_assembly.RAST.CDS.643 | -
(3S)-3,6-Diaminohexanoate 5,6-aminomutase | L-beta-Lysine ⇌ (3S,5S)-3,5-Diaminocaproate | cytosol | 5.4.3.3 | bin85.fa_assembly.RAST.CDS.646 and bin85.fa_assembly.RAST.CDS.647 | -
Butanoyl-CoA:acetoacetate CoA-transferase | Butyrate + Acetoacetyl-CoA → Butyryl-CoA + Acetoacetate | cytosol | 2.8.3.9 | (bin85.fa_assembly.RAST.CDS.639_mRNA and bin85.fa_assembly.RAST.CDS.639) or (bin85.fa_assembly.RAST.CDS.648_mRNA and bin85.fa_assembly.RAST.CDS.648) | -
N6-(L-1,3-Dicarboxypropyl)-L-lysine:NAD+ oxidoreductase | H2O + NAD + Saccharopine ⇌ NADH + L-Glutamate + H+ + 2-Aminoadipate 6-semialdehyde | cytosol | 1.5.1.9 | bin85.fa_assembly.RAST.CDS.2516 | -
6-Amino-2-oxohexanoate cyclation | 2-Oxo-6-aminocaproate → H2O + H+ + delta1-Piperideine-2-carboxylate | cytosol | - | - | -